One subsystem of GCA_002959915.1 (dienerlab/2026_strain_course), a genome-scale metabolic model of an organism or community that the file does not name: 3 reactions and 3 genes.

reaction | equation | compartment | EC | gene rule | PMID
UDP-3-O-[(3R)-3-hydroxymyristoyl]-N-acetylglucosamine amidohydrolase | H2O + UDP-3-O-(beta-hydroxymyristoyl)-N-acetylglucosamine <-> Acetate + UDP-3-O-(beta-hydroxymyristoyl)-D-glucosamine | cytosol | 3.5.1.108 | PPDE01000011_1_67 | -
UDP-2,3-bis(3-hydroxytetradecanoyl)glucosamine:2,3-bis-(3-hydroxytetradecanoyl)-alpha-D-glucosaminyl-1-phosphate 2,3-bis(3-hydroxytetradecanoyl)-glucosaminyltransferase | UDP-2,3-bis(3-hydroxytetradecanoyl)glucosamine + Lipid X <-> UDP + Lipid A disaccharide | cytosol | 2.4.1.182 | PPDE01000011_1_63 | -
ATP:2,3,2',3'-tetrakis(3-hydroxytetradecanoyl)-D-glucosaminyl-beta-D-1,6-glucosaminyl-alpha-phosphate 4-O'-phosphotransferase | ATP + Lipid A disaccharide -> H+ + ADP + Lipid IV(A) | cytosol | 2.7.1.130 | PPDE01000011_1_60 | -

Subsystem: lipid IVA biosynthesis (P. putida)